Phenylalanine, tyrosine and tryptophan biosynthesis in Sphingomonas taxi
Subsystem of KBase model GCF_000764535.1, a genome-scale metabolic model of Sphingomonas taxi. It holds 19 reactions and 18 genes.
The model file names no subsystems; reactions are grouped by the subsystem or pathway that their identifiers have in BiGG, VMH, KEGG or MetaCyc, so a group may be only a fragment of its pathway.

1. ATP:shikimate 3-phosphotransferase (rxn01739_c0), EC 2.7.1.71
   ATP + Shikimate <-> ADP + H+ + 3-phosphoshikimate  (cytosol)
   Genes: MC45_RS02275
   KEGG R02412

2. Phosphoenolpyruvate:3-phosphoshikimate 5-O-(1-carboxyvinyl)-transferase (rxn02476_c0), EC 2.5.1.19
   Phosphoenolpyruvate + 3-phosphoshikimate <-> Phosphate + 5-O--1-Carboxyvinyl-3-phosphoshikimate  (cytosol)
   Genes: MC45_RS10505
   KEGG R03460

3. 5-O-(1-Carboxyvinyl)-3-phosphoshikimate phosphate-lyase (chorismate-forming) (rxn01255_c0), EC 4.2.3.5
   5-O--1-Carboxyvinyl-3-phosphoshikimate -> Phosphate + Chorismate  (cytosol)
   Genes: MC45_RS10410
   KEGG R01714

4. Chorismate pyruvate-lyase (amino-accepting) (rxn00727_c0), EC 4.1.3.27
   L-Glutamine + Chorismate -> Pyruvate + L-Glutamate + H+ + Anthranilate  (cytosol)
   Genes: MC45_RS04870 and MC45_RS04860
   KEGG R00986

5. N-(5-Phospho-D-ribosyl)anthranilate:pyrophosphate phosphoribosyl-transferase (rxn00791_c0), EC 2.4.2.18
   Anthranilate + PRPP -> PPi + H+ + N-5-phosphoribosyl-anthranilate  (cytosol)
   Genes: MC45_RS04875
   KEGG R01073

6. N-(5-Phospho-beta-D-ribosyl)anthranilate ketol-isomerase (rxn02508_c0), EC 5.3.1.24
   N-5-phosphoribosyl-anthranilate <-> 1-(2-carboxyphenylamino)-1-deoxyribulose 5-phosphate  (cytosol)
   Genes: MC45_RS03620
   KEGG R03509

7. 1-(2-Carboxyphenylamino)-1-deoxy-D-ribulose-5-phosphate carboxy-lyase(cyclizing) (rxn02507_c0), EC 4.1.1.48
   H+ + 1-(2-carboxyphenylamino)-1-deoxyribulose 5-phosphate -> H2O + CO2 + Indoleglycerol phosphate  (cytosol)
   Genes: MC45_RS04880
   KEGG R03508

8. (1S,2R)-1-C-(indol-3-yl)glycerol 3-phosphate D-glyceraldehyde-3-phosphate-lyase (rxn01682_c0), EC 4.1.2.8, 4.2.1.20
   Indoleglycerol phosphate <-> Glyceraldehyde3-phosphate + indol  (cytosol)
   Genes: MC45_RS03630 and MC45_RS03625
   KEGG R02340

9. L-serine hydro-lyase (adding indole; L-tryptophan-forming) (rxn00474_c0), EC 4.2.1.122, 4.2.1.20
   L-Serine + indol -> H2O + L-Tryptophan  (cytosol)
   Genes: MC45_RS03630 and MC45_RS03625
   KEGG R00674

10. chorismate pyruvate-lyase (amino-accepting; anthranilate-forming) (rxn00726_c0), EC 4.1.3.27
   NH3 + Chorismate -> H2O + Pyruvate + H+ + Anthranilate  (cytosol)
   Genes: MC45_RS04870 and MC45_RS04860
   KEGG R00985

11. Chorismate pyruvatemutase (rxn01256_c0), EC 5.4.99.5
   Chorismate -> Prephenate  (cytosol)
   KEGG R01715

12. Prephenate:NAD+ oxidoreductase(decarboxylating) (rxn01268_c0), EC 1.3.1.12
   NAD + Prephenate -> NADH + CO2 + p-hydroxyphenylpyruvate  (cytosol)
   Genes: MC45_RS14305
   KEGG R01728

13. Prephenate:NADP+ oxidoreductase(decarboxylating) (rxn01269_c0), EC 1.3.1.13
   NADP + Prephenate -> NADPH + CO2 + p-hydroxyphenylpyruvate  (cytosol)
   Genes: MC45_RS14305
   KEGG R01730

14. prephenate hydro-lyase (decarboxylating; phenylpyruvate-forming) (rxn01000_c0), EC 4.2.1.51, 4.2.1.91
   H+ + Prephenate -> H2O + CO2 + Phenylpyruvate  (cytosol)
   Genes: MC45_RS10455
   KEGG R01373

15. L-arogenate:2-oxoglutarate aminotransferase (rxn01270_c0), EC 2.6.1.57, 2.6.1.78
   Oxaloacetate + Pretyrosine <-> L-Aspartate + Prephenate  (cytosol)
   Genes: MC45_RS14300
   KEGG R01731

16. Shikimate:NADP+ 3-oxidoreductase (rxn01740_c0), EC 1.1.1.25, 1.1.1.282
   NADP + Shikimate <-> NADPH + H+ + 3-Dehydroshikimate  (cytosol)
   Genes: MC45_RS14540 or MC45_RS11275
   KEGG R02413

17. Phosphoenolpyruvate:D-erythrose-4-phosphate C-(1-carboxyvinyl)transferase (phosphate hydrolysing, 2-carboxy-2-oxoethyl-forming) (rxn01332_c0), EC 2.5.1.54, 4.1.2.15
   H2O + Phosphoenolpyruvate + D-Erythrose4-phosphate -> Phosphate + DAHP  (cytosol)
   Genes: MC45_RS05380
   KEGG R01826

18. 2-Dehydro-3-deoxy-D-arabino-heptonate 7-phosphate phosphate-lyase (cyclyzing) (rxn02212_c0), EC 4.2.3.4
   DAHP -> Phosphate + 5-Dehydroquinate  (cytosol)
   Genes: MC45_RS02270
   KEGG R03083

19. 3-Dehydroquinate hydro-lyase (rxn02213_c0), EC 4.2.1.10
   5-Dehydroquinate -> H2O + 3-Dehydroshikimate  (cytosol)
   Genes: MC45_RS05725
   KEGG R03084